Nitrotoluene degradation in Flavonifractor sp. An10 (metagenomic species pangenome msp_0276)
Subsystem of Gut microbiome atlas model msp_0276, a genome-scale metabolic model of Flavonifractor sp. An10 (metagenomic species pangenome msp_0276). It holds 3 reactions.
The model file names no subsystems; reactions are grouped by the subsystem or pathway that their identifiers have in BiGG, VMH, KEGG or MetaCyc, so a group may be only a fragment of its pathway.

1. rxn07804, EC 1.-.-.-
   2 NADPH + 2 H+ + Trinitrotoluene -> H2O + 2 NADP + 4-Hydroxylamino-2,6-dinitrotoluene  (cytosol)

2. rxn07807, EC 1.-.-.-
   2 NADH + 2 H+ + Trinitrotoluene -> H2O + 2 NAD + 4-Hydroxylamino-2,6-dinitrotoluene  (cytosol)

3. rxn07832, EC 1.-.-.-
   2 NADH + 2 H+ + Trinitrotoluene <-> H2O + 2 NAD + 2-Hydroxylamino-4,6-dinitrotoluene  (cytosol)